Valine, leucine and isoleucine degradation - Marinobacter sp. CP1
KEGG pathway mari00280
Organism: Marinobacter sp. CP1 (Prokaryotes > Bacteria > other Gammaproteobacteria > Marinobacter)
Derived from the reference map by orthology, which does not show that the pathway is active here.
Only part of this genome's gene assignments is listed here.
Class: Metabolism > Amino acid metabolism

Leucine degradation, leucine => acetoacetate + acetyl-CoA (module M00036, complete in this genome):
1. L-Leucine <=> 4-Methyl-2-oxopentanoate. L-Leucine + 2-Oxoglutarate <=> 4-Methyl-2-oxopentanoate + L-Glutamate (R01090, EC 2.6.1.42). Catalysed by branched-chain amino acid aminotransferase: ACP86_13290.
2. 4-Methyl-2-oxopentanoate + Enzyme N6-(lipoyl)lysine => [Dihydrolipoyllysine-residue (2-methylpropanoyl)transferase] S-(3-methylbutanoyl)dihydrolipoyllysine. 4-Methyl-2-oxopentanoate + Thiamin diphosphate <=> 3-Methyl-1-hydroxybutyl-ThPP + CO2 (R07601, EC 1.2.4.4). Catalysed by 2-oxoisovalerate dehydrogenase E1 component subunit alpha: ACP86_20805; 2-oxoisovalerate dehydrogenase E1 component subunit beta: ACP86_20800. Then: 3-Methyl-1-hydroxybutyl-ThPP + Enzyme N6-(lipoyl)lysine <=> [Dihydrolipoyllysine-residue (2-methylpropanoyl)transferase] S-(3-methylbutanoyl)dihydrolipoyllysine + Thiamin diphosphate (R07602, EC 1.2.4.4). Catalysed by 2-oxoisovalerate dehydrogenase E1 component subunit alpha: ACP86_20805; 2-oxoisovalerate dehydrogenase E1 component subunit beta: ACP86_20800.
3. [Dihydrolipoyllysine-residue (2-methylpropanoyl)transferase] S-(3-methylbutanoyl)dihydrolipoyllysine => 3-Methylbutanoyl-CoA + Enzyme N6-(dihydrolipoyl)lysine. 3-Methylbutanoyl-CoA + Enzyme N6-(dihydrolipoyl)lysine <=> CoA + [Dihydrolipoyllysine-residue (2-methylpropanoyl)transferase] S-(3-methylbutanoyl)dihydrolipoyllysine (R04097, EC 2.3.1.168). Catalysed by 2-oxoisovalerate dehydrogenase E2 component (dihydrolipoyl transacylase): ACP86_20795.
4. Enzyme N6-(dihydrolipoyl)lysine => Enzyme N6-(lipoyl)lysine. Enzyme N6-(dihydrolipoyl)lysine + NAD+ <=> Enzyme N6-(lipoyl)lysine + NADH + H+ (R07618, EC 1.8.1.4). Catalysed by dihydrolipoyl dehydrogenase: ACP86_06810, ACP86_18625.
5. From the product of step 3: 3-Methylbutanoyl-CoA => 3-Methylcrotonyl-CoA. 3-Methylbutanoyl-CoA + FAD <=> 3-Methylcrotonyl-CoA + FADH2 (R04095, EC 1.3.8.4, 1.3.8.7). Catalysed by acyl-CoA dehydrogenase: ACP86_06615, ACP86_10360, ACP86_15220, ACP86_19390, ACP86_19480, ACP86_19605; isovaleryl-CoA dehydrogenase: ACP86_15995.
6. 3-Methylcrotonyl-CoA => 3-Methylglutaconyl-CoA. ATP + 3-Methylcrotonyl-CoA + HCO3- <=> ADP + Orthophosphate + 3-Methylglutaconyl-CoA (R04138, EC 6.4.1.4). Catalysed by 3-methylcrotonyl-CoA carboxylase alpha subunit: ACP86_15980; 3-methylcrotonyl-CoA carboxylase beta subunit: ACP86_15990.
7. 3-Methylglutaconyl-CoA <=> (S)-3-Hydroxy-3-methylglutaryl-CoA. (S)-3-Hydroxy-3-methylglutaryl-CoA <=> 3-Methylglutaconyl-CoA + H2O (R02085, EC 4.2.1.18). Catalysed by methylglutaconyl-CoA hydratase: ACP86_15985.
8. (S)-3-Hydroxy-3-methylglutaryl-CoA => Acetoacetate. (S)-3-Hydroxy-3-methylglutaryl-CoA <=> Acetyl-CoA + Acetoacetate (R01360, EC 4.1.3.4). Catalysed by hydroxymethylglutaryl-CoA lyase: ACP86_15975.

Further reactions:
- L-Leucine <=> 4-Methyl-2-oxopentanoate. L-Leucine + H2O + NAD+ <=> 4-Methyl-2-oxopentanoate + Ammonia + NADH + H+ (R01088, EC 1.4.1.9). Catalysed by leucine dehydrogenase: ACP86_03375.
- 3-Methyl-2-oxobutanoic acid + Thiamin diphosphate => 2-Methyl-1-hydroxypropyl-ThPP. 3-Methyl-2-oxobutanoic acid + Thiamin diphosphate <=> 2-Methyl-1-hydroxypropyl-ThPP + CO2 (R07599, EC 1.2.4.4). Catalysed by 2-oxoisovalerate dehydrogenase E1 component subunit alpha: ACP86_20805; 2-oxoisovalerate dehydrogenase E1 component subunit beta: ACP86_20800.
- 2-Methyl-1-hydroxypropyl-ThPP + Enzyme N6-(lipoyl)lysine <=> [Dihydrolipoyllysine-residue (2-methylpropanoyl)transferase] S-(2-methylpropanoyl)dihydrolipoyllysine + Thiamin diphosphate (R07600, EC 1.2.4.4). Catalysed by 2-oxoisovalerate dehydrogenase E1 component subunit alpha: ACP86_20805; 2-oxoisovalerate dehydrogenase E1 component subunit beta: ACP86_20800.
- (S)-3-Methyl-2-oxopentanoic acid + Thiamin diphosphate => 2-Methyl-1-hydroxybutyl-ThPP. (S)-3-Methyl-2-oxopentanoic acid + Thiamin diphosphate <=> 2-Methyl-1-hydroxybutyl-ThPP + CO2 (R07603, EC 1.2.4.4). Catalysed by 2-oxoisovalerate dehydrogenase E1 component subunit alpha: ACP86_20805; 2-oxoisovalerate dehydrogenase E1 component subunit beta: ACP86_20800.
- Enzyme N6-(lipoyl)lysine + 2-Methyl-1-hydroxybutyl-ThPP => [Dihydrolipoyllysine-residue (2-methylpropanoyl)transferase] S-(2-methylbutanoyl)dihydrolipoyllysine + Thiamin diphosphate. 2-Methyl-1-hydroxybutyl-ThPP + Enzyme N6-(lipoyl)lysine <=> [Dihydrolipoyllysine-residue (2-methylpropanoyl)transferase] S-(2-methylbutanoyl)dihydrolipoyllysine + Thiamin diphosphate (R07604, EC 1.2.4.4). Catalysed by 2-oxoisovalerate dehydrogenase E1 component subunit alpha: ACP86_20805; 2-oxoisovalerate dehydrogenase E1 component subunit beta: ACP86_20800.
- [Dihydrolipoyllysine-residue (2-methylpropanoyl)transferase] S-(2-methylbutanoyl)dihydrolipoyllysine => (S)-2-Methylbutanoyl-CoA + Enzyme N6-(dihydrolipoyl)lysine. (S)-2-Methylbutanoyl-CoA + Enzyme N6-(dihydrolipoyl)lysine <=> CoA + [Dihydrolipoyllysine-residue (2-methylpropanoyl)transferase] S-(2-methylbutanoyl)dihydrolipoyllysine (R03174, EC 2.3.1.168). Catalysed by 2-oxoisovalerate dehydrogenase E2 component (dihydrolipoyl transacylase): ACP86_20795.
- (S)-2-Methylbutanoyl-CoA => 2-Methylbut-2-enoyl-CoA. (S)-2-Methylbutanoyl-CoA + Acceptor <=> 2-Methylbut-2-enoyl-CoA + Reduced acceptor (R03172, EC 1.3.8.7). Catalysed by acyl-CoA dehydrogenase: ACP86_06615, ACP86_10360, ACP86_15220, ACP86_19390, ACP86_19480, ACP86_19605.
- 2-Methylbut-2-enoyl-CoA => (2S,3S)-3-Hydroxy-2-methylbutanoyl-CoA. (2S,3S)-3-Hydroxy-2-methylbutanoyl-CoA <=> 2-Methylbut-2-enoyl-CoA + H2O (R04204, EC 4.2.1.17). Catalysed by enoyl-CoA hydratase: ACP86_11285, ACP86_20295; 3-hydroxyacyl-CoA dehydrogenase / enoyl-CoA hydratase / 3-hydroxybutyryl-CoA epimerase: ACP86_17150; 3-hydroxyacyl-CoA dehydrogenase / enoyl-CoA hydratase / 3-hydroxybutyryl-CoA epimerase / enoyl-CoA isomerase: fadB (ACP86_18570).
- (2S,3S)-3-Hydroxy-2-methylbutanoyl-CoA <=> 2-Methylacetoacetyl-CoA. (2S,3S)-3-Hydroxy-2-methylbutanoyl-CoA + NAD+ <=> 2-Methylacetoacetyl-CoA + NADH + H+ (R04203, EC 1.1.1.35). Catalysed by 3-hydroxyacyl-CoA dehydrogenase / enoyl-CoA hydratase / 3-hydroxybutyryl-CoA epimerase: ACP86_17150; 3-hydroxyacyl-CoA dehydrogenase / enoyl-CoA hydratase / 3-hydroxybutyryl-CoA epimerase / enoyl-CoA isomerase: fadB.
- 2-Methylacetoacetyl-CoA => Propanoyl-CoA + Acetyl-CoA. Propanoyl-CoA + Acetyl-CoA <=> CoA + 2-Methylacetoacetyl-CoA (R00927, EC 2.3.1.16). Catalysed by acetyl-CoA acyltransferase: fadA (ACP86_18575).
- Acetyl-CoA <=> Acetoacetyl-CoA. 2 Acetyl-CoA <=> CoA + Acetoacetyl-CoA (R00238, EC 2.3.1.16, 2.3.1.9). Catalysed by acetyl-CoA C-acetyltransferase: ACP86_01895, ACP86_02480, ACP86_05370, ACP86_10455, ACP86_16015, ACP86_17155, ACP86_19400, ACP86_19590; acetyl-CoA acyltransferase: fadA.
- [Dihydrolipoyllysine-residue (2-methylpropanoyl)transferase] S-(2-methylpropanoyl)dihydrolipoyllysine => 2-Methylpropanoyl-CoA + Enzyme N6-(dihydrolipoyl)lysine. 2-Methylpropanoyl-CoA + Enzyme N6-(dihydrolipoyl)lysine <=> CoA + [Dihydrolipoyllysine-residue (2-methylpropanoyl)transferase] S-(2-methylpropanoyl)dihydrolipoyllysine (R02662, EC 2.3.1.168). Catalysed by 2-oxoisovalerate dehydrogenase E2 component (dihydrolipoyl transacylase): ACP86_20795.
- 2-Methylpropanoyl-CoA => 2-Methylprop-2-enoyl-CoA. 2-Methylpropanoyl-CoA + Acceptor <=> 2-Methylprop-2-enoyl-CoA + Reduced acceptor (R02661, EC 1.3.8.7). Catalysed by acyl-CoA dehydrogenase: ACP86_06615, ACP86_10360, ACP86_15220, ACP86_19390, ACP86_19480, ACP86_19605.
- 2-Methylprop-2-enoyl-CoA => (S)-3-Hydroxyisobutyryl-CoA. 2-Methylprop-2-enoyl-CoA + H2O <=> (S)-3-Hydroxyisobutyryl-CoA (R04224, EC 4.2.1.17). Catalysed by enoyl-CoA hydratase: ACP86_11285, ACP86_20295; 3-hydroxyacyl-CoA dehydrogenase / enoyl-CoA hydratase / 3-hydroxybutyryl-CoA epimerase: ACP86_17150; 3-hydroxyacyl-CoA dehydrogenase / enoyl-CoA hydratase / 3-hydroxybutyryl-CoA epimerase / enoyl-CoA isomerase: fadB.
- (S)-3-Hydroxyisobutyrate <=> (S)-Methylmalonate semialdehyde. (S)-3-Hydroxyisobutyrate + NAD+ <=> (S)-Methylmalonate semialdehyde + NADH + H+ (R05066, EC 1.1.1.31). Catalysed by 3-hydroxyisobutyrate dehydrogenase: ACP86_15645.
- (S)-Methylmalonate semialdehyde => Methylmalonate. (S)-Methylmalonate semialdehyde + NAD+ + H2O <=> Methylmalonate + NADH + H+ (R03869, EC 1.2.1.3). Catalysed by aldehyde dehydrogenase (NAD+): ACP86_10465, ACP86_20375.
- 3-Methylcrotonyl-CoA <=> 3-Hydroxyisovaleryl-CoA. 3-Hydroxyisovaleryl-CoA <=> 3-Methylcrotonyl-CoA + H2O (R04137, EC 4.2.1.17). Catalysed by enoyl-CoA hydratase: ACP86_11285, ACP86_20295; 3-hydroxyacyl-CoA dehydrogenase / enoyl-CoA hydratase / 3-hydroxybutyryl-CoA epimerase: ACP86_17150; 3-hydroxyacyl-CoA dehydrogenase / enoyl-CoA hydratase / 3-hydroxybutyryl-CoA epimerase / enoyl-CoA isomerase: fadB.
- Acetoacetate => Acetoacetyl-CoA. ATP + Acetoacetate + CoA <=> AMP + Diphosphate + Acetoacetyl-CoA (R01357, EC 6.2.1.16). Catalysed by acetoacetyl-CoA synthetase: ACP86_09725.
- L-Valine <=> 3-Methyl-2-oxobutanoic acid. L-Valine + 2-Oxoglutarate <=> 3-Methyl-2-oxobutanoic acid + L-Glutamate (R01214, EC 2.6.1.42). Catalysed by branched-chain amino acid aminotransferase: ACP86_13290.
- L-Valine <=> 3-Methyl-2-oxobutanoic acid. L-Valine + H2O + NAD+ <=> 3-Methyl-2-oxobutanoic acid + Ammonia + NADH + H+ (R01434, EC 1.4.1.9). Catalysed by leucine dehydrogenase: ACP86_03375.
- 2-Methyl-3-oxopropanoate => Propanoyl-CoA. 2-Methyl-3-oxopropanoate + CoA + NAD+ <=> Propanoyl-CoA + CO2 + NADH + H+ (R00922, EC 1.2.1.27). Catalysed by malonate-semialdehyde dehydrogenase (acetylating) / methylmalonate-semialdehyde dehydrogenase: ACP86_03520, ACP86_15625.
- L-Isoleucine <=> (S)-3-Methyl-2-oxopentanoic acid. L-Isoleucine + 2-Oxoglutarate <=> (S)-3-Methyl-2-oxopentanoic acid + L-Glutamate (R02199, EC 2.6.1.42). Catalysed by branched-chain amino acid aminotransferase: ACP86_13290.
- L-3-Aminoisobutanoate <=> (S)-Methylmalonate semialdehyde. L-3-Aminoisobutanoate + 2-Oxoglutarate <=> (S)-Methylmalonate semialdehyde + L-Glutamate (R04188, EC 2.6.1.22). Catalysed by 4-aminobutyrate aminotransferase / (S)-3-amino-2-methylpropionate transaminase / 5-aminovalerate transaminase: ACP86_09135.

Modules complete in this genome:
- Leucine degradation, leucine => acetoacetate + acetyl-CoA (M00036)
